One subsystem of Anaerotruncus_sp__G3(2012)_SEED_model (LuisSoares/MMinte), a genome-scale metabolic model of Anaerotruncus sp. G3(2012): 6 reactions and 18 genes.
The model file names no subsystems; reactions are grouped by the subsystem or pathway that their identifiers have in BiGG, VMH, KEGG or MetaCyc, so a group may be only a fragment of its pathway.

1. oxaloacetate carboxy lyase pyruvate forming, EC 1.1.1.38, 1.1.1.40, 4.1.1.112
   Oxaloacetate + H+ => CO2 + Pyruvate  (cytosol_0)
   Genes: fig|1235835.3.peg.3063 or fig|1235835.3.peg.3064 or (fig|1235835.3.peg.3555 or fig|1235835.3.peg.1420 or fig|1235835.3.peg.534)

2. (S)-Lactate:ferricytochrome-c 2-oxidoreductase, EC 1.1.2.3
   2 Cytochrome c3+ + L-Lactate <=> Pyruvate + 2 H+ + 2 Cytochrome c2+  (cytosol_0)
   Genes: fig|1235835.3.peg.1105 or RefSeq.1235835.3.ASTA01000071.CDS.14612.15565.fwd or fig|1235835.3.peg.2609 or fig|1235835.3.peg.2186

3. ATP pyruvate phosphate phosphotransferase, EC 2.7.9.1
   ATP + Phosphate + Pyruvate <=> PPi + AMP + Phosphoenolpyruvate + 2 H+  (cytosol_0)
   Genes: RefSeq.1235835.3.ASTA01000035.CDS.17155.19785.rev or fig|1235835.3.peg.1792 or fig|1235835.3.peg.1760 or RefSeq.1235835.3.ASTA01000036.CDS.6543.9173.rev

4. (S)-Malate:NADP+ oxidoreductase(oxaloacetate-decarboxylating), EC 1.1.1.40
   NADP + L-Malate => NADPH + CO2 + Pyruvate  (cytosol_0)
   Genes: fig|1235835.3.peg.674

5. S Lactoylglutathione hydrolase, EC 3.1.2.6
   H2O + (R)-S-Lactoylglutathione => GSH + H+ + D-Lactate  (cytosol_0)
   Genes: fig|1235835.3.peg.1501

6. S Lactoylglutathione methylglyoxal lyase isomerizing, EC 4.4.1.5
   (R)-S-Lactoylglutathione <=> GSH + 2-Oxopropanal  (cytosol_0)
   Genes: fig|1235835.3.peg.1408 or RefSeq.1235835.3.ASTA01000031.CDS.27383.27751.fwd or RefSeq.1235835.3.ASTA01000068.CDS.8888.9271.fwd

Genes: fig|1235835.3.peg.3063, fig|1235835.3.peg.3064, fig|1235835.3.peg.3555, fig|1235835.3.peg.1420, fig|1235835.3.peg.534, fig|1235835.3.peg.1105, RefSeq.1235835.3.ASTA01000071.CDS.14612.15565.fwd, fig|1235835.3.peg.2609, fig|1235835.3.peg.2186, RefSeq.1235835.3.ASTA01000035.CDS.17155.19785.rev, fig|1235835.3.peg.1792, fig|1235835.3.peg.1760, RefSeq.1235835.3.ASTA01000036.CDS.6543.9173.rev, fig|1235835.3.peg.674, fig|1235835.3.peg.1501, fig|1235835.3.peg.1408, RefSeq.1235835.3.ASTA01000031.CDS.27383.27751.fwd, RefSeq.1235835.3.ASTA01000068.CDS.8888.9271.fwd

Subsystem: Pyruvate metabolism